AGORA2 Helicobacter pylori B38: Heme synthesis
Organism: Helicobacter pylori B38
8 reactions and 8 genes.
Reactions are grouped by the subsystem they have in other AGORA2 strains.

1. Ferrochelatase, Cytosol (FCLTc)
   Fe2+ + Protoporphyrin => 2 H+ + Protoheme  (cytoplasm)
   Genes: HELPY_RS05055

2. glutamate-1-semialdehyde aminotransferase (G1SAT), EC 5.4.3.8
   L-Glutamate 1-semialdehyde <=> 5-Amino-4-oxopentanoate  (cytoplasm)
   Genes: HELPY_RS01545

3. Porphobilinogen Synthase (PPBNGS), EC 4.2.1.24
   2 5-Amino-4-oxopentanoate => 2 H2O + H+ + Porphobilinogen  (cytoplasm)
   Genes: HELPY_RS00825

4. Hydroxymethylbilane Synthase (HMBS), EC 2.5.1.61, 4.3.1.8
   H2O + 4 Porphobilinogen => Hydroxymethylbilane + 4 Ammonium  (cytoplasm)
   Genes: HELPY_RS01195

5. Uroporphyrinogen-Iii Synthase (UPP3S), EC 4.2.1.75
   Hydroxymethylbilane => H2O + Uroporphyrinogen III  (cytoplasm)
   Genes: HELPY_RS05835 or WP_001207078.1

6. Uroporphyrinogen Decarboxylase (Uroporphyrinogen Iii) (UPPDC1), EC 4.1.1.37
   4 H+ + Uroporphyrinogen III => 4 CO2 + Coproporphyrinogen III  (cytoplasm)
   Genes: HELPY_RS03725

7. Coproporphyrinogen Oxidase (O2 Required) (CPPPGO), EC 1.3.3.3
   Coproporphyrinogen III + 2 H+ + O2 => 2 CO2 + 2 H2O + Protoporphyrinogen IX  (cytoplasm)
   Genes: HELPY_RS05845

8. uroporphyrinogen decarboxylase (uroporphyrinogen I) (UPPDC2b), EC 4.1.1.37
   UroporphyrinogenI + 4 H+ => 4 CO2 + Coproporphyrinogen I  (cytoplasm)
   Genes: HELPY_RS03725